One subsystem of Generated from BioCyc Pathway/Genome Database (bernardnguyen/RetSynth), a genome-scale metabolic model of an organism or community that the file does not name: 11 reactions and 8 genes.

reaction | equation | compartment | EC | gene rule | PMID
OsKS5 | (-)-ent-copalyl diphosphate -> ent-pimara-8(14),15-diene + diphosphate | CCO-CYTOSOL | 4.2.3.30 | (G-10580) or (G-9282) | -
OsDTC1 | (-)-ent-copalyl diphosphate -> ent-cassa-12,15-diene + diphosphate | CCO-CYTOSOL | 4.2.3.28 | DTC1 | -
Copalyl-diphosphate diphosphate-lyase (cyclizing) | (-)-ent-copalyl diphosphate -> ent-sandaracopimaradiene + diphosphate | CCO-CYTOSOL | 4.2.3.29 | G-9282 | -
rxn04185 | geranylgeranyl diphosphate -> 9alpha-copalyl diphosphate | CCO-CYTOSOL | 5.5.1.14 | CYC1 | -
9alpha-Copalyl-diphosphate diphosphate-lyase (9beta-pimara-7,15-diene-forming) | 9alpha-copalyl diphosphate -> (-)-9beta-pimara-7,15-diene + diphosphate | CCO-CYTOSOL | 4.2.3.35 | G-5283 | -
9alpha-Copalyl-diphosphate diphosphate-lyase (stemar-13-ene-forming) | 9alpha-copalyl diphosphate -> stemar-13-ene + diphosphate | CCO-CYTOSOL | 4.2.3.33 | DTC2 | -
9alpha-Copalyl-diphosphate diphosphate-lyase [stemod-13(17)-ene-forming] | 9alpha-copalyl diphosphate -> 9beta-stemod-13(17)-ene + diphosphate | CCO-CYTOSOL | 4.2.3.34 | G-10582 | -
syn-stemod-13(17)-ene monooxygnease | 9beta-stemod-13(17)-ene + NADPH + oxygen + H+ -> 9beta-stemod-13(17)-en-19-ol + NADP+ + H2O | CCO-CYTOSOL | - | G-18078 | -
syn-stemod-13(17)-19-ol monooxygenase | 9beta-stemod-13(17)-en-19-ol + NADPH + oxygen + H+ -> 9beta-stemod-13(17)-en-19-al + NADP+ + 2 H2O | CCO-CYTOSOL | - | G-18078 | -
syn-stemod-13(17)-en-19-al monooxygenase | 9beta-stemod-13(17)-en-19-al + NADPH + oxygen + H+ -> 9beta-stemod-13(17)-en-19-oate + NADP+ + H2O | CCO-CYTOSOL | - | G-18078 | -
RXN-15437 | 9beta-stemod-13(17)-ene + 3 NADPH + 3 oxygen + 3 H+ -> 9beta-stemod-13(17)-en-19-oate + 3 NADP+ + 4 H2O | CCO-CYTOSOL | 1.14.13.144 | G-18078 | -

Genes: G-5283, G-10580, G-9282, G-18078, DTC2, G-10582, DTC1, CYC1

Subsystem: diterpene phytoalexins precursors biosynthesis